Pathway: Methane metabolism - Xanthomonas oryzae pv. oryzae PXO86
KEGG pathway xoy00680
Organism: Xanthomonas oryzae pv. oryzae PXO86 (Prokaryotes > Bacteria > other Gammaproteobacteria > Xanthomonas)
Projected from a reference pathway through KEGG orthologs, so not all of it need apply to this organism.
Class: Metabolism > Energy metabolism

Serine biosynthesis, glycerate-3P => serine (module M00020, partly present)
(1) 3-Phospho-D-glycerate => 3-Phosphonooxypyruvate. 3-Phospho-D-glycerate + NAD+ <=> 3-Phosphonooxypyruvate + NADH + H+ (R01513, EC 1.1.1.95). Catalysed by D-3-phosphoglycerate dehydrogenase / 2-oxoglutarate reductase: AZ54_24175, AZ54_11650.
(2) 3-Phosphonooxypyruvate => O-Phospho-L-serine. O-Phospho-L-serine + 2-Oxoglutarate <=> 3-Phosphonooxypyruvate + L-Glutamate (R04173, EC 2.6.1.52). Catalysed by phosphoserine aminotransferase: AZ54_13150.
(3) O-Phospho-L-serine => L-Serine. Reaction R00582. No gene is listed for this step.

Further reactions
* Glycine => L-Serine. 5,10-Methylenetetrahydrofolate + Glycine + H2O <=> Tetrahydrofolate + L-Serine (R00945, EC 2.1.2.1). Catalysed by glycine hydroxymethyltransferase: glyA (AZ54_04590).
* 2-Phospho-D-glycerate <=> Phosphoenolpyruvate. 2-Phospho-D-glycerate <=> Phosphoenolpyruvate + H2O (R00658, EC 4.2.1.11). Catalysed by enolase 1/2/3: eno (AZ54_09180).
* Phosphoenolpyruvate => Oxaloacetate. Orthophosphate + Oxaloacetate <=> H2O + Phosphoenolpyruvate + CO2 (R00345, EC 4.1.1.31). Catalysed by phosphoenolpyruvate carboxylase: AZ54_04935.
* Oxaloacetate => (S)-Malate. (S)-Malate + NAD+ <=> Oxaloacetate + NADH + H+ (R00342, EC 1.1.1.37). Catalysed by malate dehydrogenase: AZ54_19815.
* Acetate <=> Acetyl-CoA. ATP + Acetate + CoA <=> AMP + Diphosphate + Acetyl-CoA (R00235, EC 6.2.1.1). Catalysed by acetyl-CoA synthetase: AZ54_23960.
* (2R)-3-Sulfolactate => 3-Sulfopyruvate. (2R)-3-Sulfolactate + NAD+ <=> 3-Sulfopyruvate + NADH + H+ (R07136, EC 1.1.1.37). Catalysed by malate dehydrogenase: AZ54_19815.
* Glycerone phosphate <=> D-Fructose 1,6-bisphosphate. D-Fructose 1,6-bisphosphate <=> Glycerone phosphate + D-Glyceraldehyde 3-phosphate (R01068, EC 4.1.2.13). Catalysed by fructose-bisphosphate aldolase, class I: AZ54_06750.
* D-Fructose 1,6-bisphosphate => D-Fructose 6-phosphate. D-Fructose 1,6-bisphosphate + H2O <=> D-Fructose 6-phosphate + Orthophosphate (R00762, EC 3.1.3.11). Catalysed by fructose-1,6-bisphosphatase I: AZ54_00085.
* D-Fructose 6-phosphate => D-Fructose 1,6-bisphosphate. ATP + D-Fructose 6-phosphate <=> ADP + D-Fructose 1,6-bisphosphate (R00756, EC 2.7.1.11). Catalysed by ATP-dependent phosphofructokinase / diphosphate-dependent phosphofructokinase: AZ54_20015.
* L-Serine => 5,10-Methylenetetrahydromethanopterin. L-Serine + 5,6,7,8-Tetrahydromethanopterin <=> 5,10-Methylenetetrahydromethanopterin + Glycine + H2O (R09099, EC 2.1.2.1). Catalysed by glycine hydroxymethyltransferase: glyA.
* 2-Phospho-D-glycerate <=> 3-Phospho-D-glycerate (R01518, EC 5.4.2.11). Catalysed by 2,3-bisphosphoglycerate-dependent phosphoglycerate mutase: gpmA (AZ54_17090).
* Pyruvate => Phosphoenolpyruvate. ATP + Pyruvate + H2O <=> AMP + Phosphoenolpyruvate + Orthophosphate (R00199, EC 2.7.9.2). Catalysed by pyruvate, water dikinase: AZ54_12025.
* S-(Hydroxymethyl)glutathione => S-Formylglutathione. S-(Hydroxymethyl)glutathione + NAD+ <=> S-Formylglutathione + NADH + H+ (R06983, EC 1.1.1.284). Catalysed by S-(hydroxymethyl)glutathione dehydrogenase / alcohol dehydrogenase: AZ54_04535.
* S-Formylglutathione => Formate. S-Formylglutathione + H2O <=> Formate + Glutathione (R00527, EC 3.1.2.12). Catalysed by S-formylglutathione hydrolase: AZ54_04545.
